AGORA2 Akkermansia muciniphila ATCC BAA 835: Alanine and aspartate metabolism
Organism: Akkermansia muciniphila ATCC BAA 835
7 reactions and 10 genes.

- L-alanine + glyoxylate => Glycine + Pyruvate in the cytosol. Alanine glyoxylate aminotransferase (irreversible) (EC 2.6.1.44), encoded by 349741.23.peg.825.
- L-alanine <=> D-alanine in the cytosol. Alanine Racemase (EC 5.1.1.1), encoded by 349741.6.2107.peg or 349741.6.2294.peg.
- 2 D-alanine + ATP => ADP + D-Alanyl-D-alanine + proton + hydrogenphosphate in the cytosol. D-alanine--D-alanine ligase (EC 6.3.2.4), encoded by 349741.23.peg.771 or 349741.23.peg.860.
- L-aspartate + ATP + L-citrulline => AMP + N(omega)-(L-Arginino)succinate + proton + Diphosphate in the cytosol. Argininosuccinate Synthase (EC 6.3.4.5), encoded by 349741.6.631_23.peg.
- N(omega)-(L-Arginino)succinate <=> L-arginine + Fumarate in the cytosol. Argininosuccinate Lyase (EC 4.3.2.1), encoded by 349741.6.2213_25.peg or 349741.6.955_26.peg.
- L-aspartate => Fumarate + Ammonium in the cytosol. L-aspartase (EC 4.3.1.1), encoded by 349741.23.peg.2334.
- 2-Oxoglutarate + L-aspartate <=> L-glutamate + Oxaloacetate in the cytosol. Aspartate Transaminase (EC 2.6.1.1), encoded by 349741.6.1805.peg.